One subsystem of AUG15_reduced_model_CF_WT_P4_Bio141 (LewisLabUCSD/iCHO3K), a genome-scale metabolic model of an organism or community that the file does not name: 41 reactions and 34 genes.

- 5-hydroperoxy-6-trans-8,11,14-cis-eicosatetraenoate -> h2o + leukotriene a4 cytosol in the cytosol. Arachidonate 5-lipoxygenase (EC 1.13.11.34), encoded by Alox5.
- h2o + leukotriene a4 cytosol -> 5,12-dihydroxy-6,8,10,14-eicosatetraenoic acid in the cytosol. Leukotriene A-4 hydrolase (EC 3.3.2.6), encoded by Lta4h.
- proton + o2 + nicotinamide adenine dinucleotide phosphate - reduced + 5,12-dihydroxy-6,8,10,14-eicosatetraenoic acid <-> h2o + nicotinamide adenine dinucleotide phosphate + w-hydroxyl leukotriene b4 in the cytosol. GapFill-R03866, encoded by LOC100755384 or LOC100761725 or LOC100773031 or LOC100773326 or LOC100774306 or LOC100774594.
- nicotinamide adenine dinucleotide + w-hydroxyl leukotriene b4 <-> proton + nicotinamide adenine dinucleotide - reduced + 20-oxo-leukotriene b4 in the cytosol. Alcohol Dehydrogenase, encoded by Adhfe1 or LOC100767061 or Adh7 or Adh5 or LOC100767633.
- h2o + nicotinamide adenine dinucleotide + 20-oxo-leukotriene b4 <-> 2 proton + nicotinamide adenine dinucleotide - reduced + w-carboxy leukotriene b4 in the cytosol. RE3012, encoded by Aldh9a1 or LOC100757371.
- proton + nicotinamide adenine dinucleotide phosphate - reduced + w-carboxy leukotriene b4 <-> nicotinamide adenine dinucleotide phosphate + 20-cooh-10,11-dihydro-ltb4 in the cytosol. RE3597, no gene assigned.
- 10,11-dihydro-20-trihydroxy-leukotriene b4 <-> proton + h2o + 20-cooh-10,11-dihydro-ltb4 in the cytosol. RE3437, no gene assigned.
- nicotinamide adenine dinucleotide + 5,12-dihydroxy-6,8,10,14-eicosatetraenoic acid <-> proton + nicotinamide adenine dinucleotide - reduced + 12-oxo-leukotriene b4 in the cytosol. RE3010, encoded by Chcr2 or LOC100752270 or Chcr1 or Cbr3.
- proton + nicotinamide adenine dinucleotide phosphate - reduced + 12-oxo-leukotriene b4 <-> nicotinamide adenine dinucleotide phosphate + 10,11-dihydro-12-oxo-ltb4 in the cytosol. RE3430, no gene assigned.
- proton + nicotinamide adenine dinucleotide phosphate - reduced + 10,11-dihydro-12-oxo-ltb4 <-> nicotinamide adenine dinucleotide phosphate + 10,11-dihydro-leukotriene b4 in the cytosol. RE3432, encoded by Chcr2 or LOC100752270 or Chcr1 or Cbr3.
- 10,11-dihydro-leukotriene b4 <-> 10,11-dihydro-12-epi-leukotriene b4 in the cytosol. RE3431, no gene assigned.
- proton + o2 + nicotinamide adenine dinucleotide phosphate - reduced + 10,11-dihydro-12-epi-leukotriene b4 -> h2o + nicotinamide adenine dinucleotide phosphate + 20-oh-10,11-dihydro-leukotriene b4 in the cytosol. RE3434, no gene assigned.
- proton + o2 + nicotinamide adenine dinucleotide phosphate - reduced + 20-oh-10,11-dihydro-leukotriene b4 -> h2o + nicotinamide adenine dinucleotide phosphate + 10,11-dihydro-20-dihydroxy-ltb4 in the cytosol. RE3436, no gene assigned.
- proton + o2 + nicotinamide adenine dinucleotide phosphate - reduced + 10,11-dihydro-20-dihydroxy-ltb4 -> h2o + nicotinamide adenine dinucleotide phosphate + 10,11-dihydro-20-trihydroxy-leukotriene b4 in the cytosol. RE3435, no gene assigned.
- nicotinamide adenine dinucleotide phosphate + 10,11-dihydro-12-epi-leukotriene b4 <-> proton + nicotinamide adenine dinucleotide phosphate - reduced + 10,11-dihydro-12-oxo-ltb4 in the cytosol. Carbonyl Reductase (NADPH), encoded by LOC100771290 or Cbr3.
- nicotinamide adenine dinucleotide phosphate + 5,12-dihydroxy-6,8,10,14-eicosatetraenoic acid -> proton + nicotinamide adenine dinucleotide phosphate - reduced + 12-oxo-leukotriene b4 in the cytosol. NADP-Dependent Leukotriene B4 12-Hydroxydehydrogenase, encoded by Ptgr1.
- 2 o2 + arachidonic acid -> prostaglandin-g2 in the endoplasmic reticulum. Prostaglandin-Endoperoxide Synthase, encoded by Ptgs2 or Ptgs1.
- 2 proton + prostaglandin-g2 -> h2o + prostaglandin h2 in the endoplasmic reticulum. Prostaglandin-Endoperoxide Synthase, encoded by Ptgs2 or Ptgs1.
- prostaglandin h2 -> thromboxane a2 in the endoplasmic reticulum. Thromboxane-A synthase (EC 5.3.99.5), encoded by Tbxas1.
- h2o [endoplasmic reticulum] + thromboxane a2 [endoplasmic reticulum] <-> 2 proton [cytosol] + 11-Dehydro-thromboxane B2 [cytosol]. RE3477, no gene assigned.
- 2 o2 + dihomo-gamma-linolenic acid (n-6) -> prostaglandin g1 in the cytosol. Prostaglandin-Endoperoxide Synthase, encoded by Ptgs2 or Ptgs1.
- proton + 2 o2 + nicotinamide adenine dinucleotide phosphate - reduced + arachidonic acid -> h2o + nicotinamide adenine dinucleotide phosphate + prostaglandin h2 in the cytosol. Prostaglandin G/H synthase, encoded by Ptgs2 or Ptgs1.
- prostaglandin h2 -> prostaglandin e2 in the cytosol. Prostaglandin-E Synthase (EC 5.3.99.3), encoded by Ptges3.
- proton + nicotinamide adenine dinucleotide phosphate - reduced + prostaglandin e2 -> nicotinamide adenine dinucleotide phosphate + prostaglandin f2alpha in the cytosol. Carbonyl reductase [NADPH] 1 (EC 1.1.1.189), encoded by Chcr2 or LOC100752270 or Chcr1 or LOC100753466.
- nicotinamide adenine dinucleotide + prostaglandin f2alpha -> proton + nicotinamide adenine dinucleotide - reduced + prostaglandin h2 in the cytosol. HMR 1325, no gene assigned.
- proton + prostaglandin e2 <-> h2o + prostaglandin-b2 in the cytosol. Prostaglandin-E2 Synthase, encoded by Ptgs2 or Ptgs1.
- 2 o2 + proton + nicotinamide adenine dinucleotide phosphate - reduced + arachidonic acid -> h2o + nicotinamide adenine dinucleotide phosphate + prostaglandin h2 in the endoplasmic reticulum. Prostaglandin G/H synthase, encoded by Ptgs2 or Ptgs1.
- nicotinamide adenine dinucleotide + leukotriene b4(1-) <-> proton + nicotinamide adenine dinucleotide - reduced + 12-oxo-leukotriene b4 in the mitochondrion. RE3010, encoded by LOC100771290.
- proton + nicotinamide adenine dinucleotide phosphate - reduced + 10,11-dihydro-12-oxo-ltb4 <-> nicotinamide adenine dinucleotide phosphate + 10,11-dihydro-12-epi-leukotriene b4 in the mitochondrion. RE3432, encoded by LOC100771290.
- coenzyme a + atp c10h12n5o13p3 + 10,11-dihydro-12-epi-leukotriene b4 <-> amp c10h12n5o7p + diphosphate + 10,11-dihydro-ltb4-coa in the mitochondrion. RE3446, encoded by Acsl6 or Acsl5 or Acsl3 or Acsl1 or Acsl4.
- coenzyme a + atp c10h12n5o13p3 + 10,11-dihydro-leukotriene b4 <-> amp c10h12n5o7p + diphosphate + 10,11-dihydro-ltb4-coa in the mitochondrion. Long-Chain-Fatty-Acid Coenzyme A Ligase, encoded by Acsl4 or Acsbg1 or Acsl3 or Acsbg2 or Slc27a2 or Acsl1 or Acsl6 or Acsl5.
- proton + nicotinamide adenine dinucleotide phosphate - reduced + 10,11-dihydro-12-oxo-ltb4 <-> nicotinamide adenine dinucleotide phosphate + 10,11-dihydro-12-epi-leukotriene b4 in the peroxisome. RE3432, encoded by LOC100771290.
- coenzyme a + atp c10h12n5o13p3 + 10,11-dihydro-12-epi-leukotriene b4 <-> diphosphate + amp c10h12n5o7p + 10,11-dihydro-ltb4-coa in the peroxisome. RE3446, encoded by Acsl6 or Acsl3 or Acsl1 or Acsl4 or Slc27a2 or Acsl5.
- coenzyme a + atp c10h12n5o13p3 + 10,11-dihydro-leukotriene b4 <-> diphosphate + amp c10h12n5o7p + 10,11-dihydro-ltb4-coa in the peroxisome. Long-Chain-Fatty-Acid Coenzyme A Ligase, encoded by Acsl4 or Acsbg1 or Acsl3 or Acsbg2 or Slc27a2 or Acsl1 or Acsl6 or Acsl5.
- pgh3 <-> prostaglandin e3 in the cytosol. RE3496, no gene assigned.
- prostaglandin h3 <-> prostaglandin e3 in the cytosol. Prostaglandin-E Synthase, no gene assigned.
- prostaglandin h1 <-> prostaglandin e1 in the cytosol. RE3587, no gene assigned.
- nicotinamide adenine dinucleotide phosphate + leukotriene b4(1-) -> proton + nicotinamide adenine dinucleotide phosphate - reduced + 12-oxo-leukotriene b4 in the mitochondrion. Carbonyl Reductase (NADPH), encoded by Cbr3.
- proton + nicotinamide adenine dinucleotide phosphate - reduced + 10,11-dihydro-12-oxo-ltb4 -> nicotinamide adenine dinucleotide phosphate + 10,11-dihydro-leukotriene b4 in the mitochondrion. Carbonyl Reductase (NADPH), encoded by Cbr3.
- proton + nicotinamide adenine dinucleotide phosphate - reduced + 10,11-dihydro-12-oxo-ltb4 -> nicotinamide adenine dinucleotide phosphate + 10,11-dihydro-leukotriene b4 in the peroxisome. Carbonyl Reductase (NADPH), encoded by Cbr3.
- 2 proton + 2 o2 + nicotinamide adenine dinucleotide phosphate - reduced + 5,8,11,14,17-eicosapentenoic acid -> h2o + nicotinamide adenine dinucleotide phosphate + prostaglandin h3 in the cytosol. Prostaglandin-Endoperoxide Synthase, encoded by Ptgs2 or Ptgs1.

Genes: Alox5, Chcr2, LOC100752270, Chcr1, LOC100753466, LOC100755384, LOC100761725, LOC100773031, LOC100773326, LOC100774306, LOC100774594, Ptgs2, Ptgs1, Lta4h, Ptges3, Cbr3, LOC100771290, Aldh9a1, LOC100757371, Acsl6, Acsl5, Acsl3, Acsl1, Acsl4, Slc27a2, Tbxas1, Adhfe1, LOC100767061, Adh7, Adh5, LOC100767633, Acsbg1, Acsbg2, Ptgr1

Subsystem: EICOSANOID METABOLISM